# Cardiolipin Biosynthesis CL(15:1(9Z)/16:1(9Z)/15:1(9Z)/16:1(9Z)) (SMP0011504, PW012362)

Organism: Saccharomyces cerevisiae
Category: Metabolic

## Steps
1. Hydrogen Ion + Glycerone phosphate + NADPH => NADP + Glycerol 3-phosphate
2. (2E)-Hexadecenoyl-CoA + Glycerol 3-phosphate => Coenzyme A + 1-palmitoylglycerol 3-phosphate; catalyst: Glycerol-3-phosphate O-acyltransferase (GPT2, SCT1)
3. Palmityl-CoA + 1-palmitoylglycerol 3-phosphate => Coenzyme A + PA(15:1(9Z)/16:1(9Z)); catalyst: oleoyl-CoA: lysophosphatidate acyltransferase (LOA1, ALE1, TGL4, SLC1, TGL5)
4. Transport: PA(15:1(9Z)/16:1(9Z)) [Mitochondrial Outer Membrane] => PA(15:1(9Z)/16:1(9Z)) [Inner Membrane]; transporter: Ups1/Mdm35p heterodimer (UPS1, MDM35)
5. Transport: PA(15:1(9Z)/16:1(9Z)) [Endoplasmic Reticulum] => PA(15:1(9Z)/16:1(9Z)) [Mitochondrial Outer Membrane]; transporter: ERMES COMPLEX (MMM1, MDM12, MDM10, MDM34)
6. Cytidine triphosphate + Hydrogen Ion + PA(15:1(9Z)/16:1(9Z)) => Pyrophosphate + CDP-DG(15:1(9Z)/16:1(9Z)); catalyst: Phosphatidate cytidylyltransferase (CDS1, TAM41); EC 2.7.7.41
7. CDP-DG(15:1(9Z)/16:1(9Z)) + Glycerol 3-phosphate => Cytidine monophosphate + PGP(15:1(9Z)/16:1(9Z)) + Hydrogen Ion; catalyst: CDP-diacylglycerol--glycerol-3-phosphate 3-phosphatidyltransferase (PGS1); EC 2.7.8.5
8. Water + PGP(15:1(9Z)/16:1(9Z)) => PG(15:1(9Z)/16:1(9Z)) + Phosphate; catalyst: Phosphatidylglycerophosphatase GEP4, mitochondrial (GEP4); EC 3.1.3.27
9. PG(15:1(9Z)/16:1(9Z)) + CDP-DG(15:1(9Z)/16:1(9Z)) => Cytidine monophosphate + Hydrogen Ion + CL(15:1(9Z)/16:1(9Z)/15:1(9Z)/16:1(9Z)); catalyst: Cardiolipin synthase (CMP-forming) (CRD1); EC 2.7.8.41
10. CL(15:1(9Z)/16:1(9Z)/15:1(9Z)/16:1(9Z)) => CL(15:1(9Z)/16:1(9Z)/15:1(9Z)/16:1(9Z)) (the change is not specified)
11. CL(15:1(9Z)/16:1(9Z)/15:1(9Z)/16:1(9Z)) => 1-MLCL(0:0/16:0/16:0/16:0); catalyst: lipase Cldp1 (CENPK1137D_3078)
12. 1-MLCL(0:0/16:0/16:0/16:0) => 2-MLCL(16:0/16:0/16:0/0:0)
13. 2-MLCL(16:0/16:0/16:0/0:0) => 2-MLCL(16:0/16:0/16:0/0:0) (the change is not specified)
14. 2-MLCL(16:0/16:0/16:0/0:0) => CL(15:1(9Z)/16:1(9Z)/15:1(9Z)/16:1(9Z)); catalyst: transacylase Taz1p (CENPK1137D_1833)

## Proteins
Glycerol-3-phosphate O-acyltransferase 2 (GPT2, P36148); Glycerol-3-phosphate O-acyltransferase 1 (SCT1, P32784); acyl-CoA:lyso-phospholipid acyltransferase (ALE1, Q08548); Probable 1-acyl-sn-glycerol-3-phosphate acyltransferase (SLC1, P33333); Lipase 4 (TGL4, P36165); Lysophosphatidic acid:oleoyl-CoA acyltransferase 1 (LOA1, Q06508); Lipase 5 (TGL5, Q12043); CDP-diacylglycerol--glycerol-3-phosphate 3-phosphatidyltransferase (PGS1, P25578); Phosphatidate cytidylyltransferase, mitochondrial (TAM41, P53230); Phosphatidylglycerophosphatase GEP4, mitochondrial (GEP4, P38812); Protein UPS1, mitochondrial (UPS1, Q05776); Mitochondrial distribution and morphology protein 34 (MDM34, P53083); Phosphatidate cytidylyltransferase (CDS1, P38221); Mitochondrial distribution and morphology protein 35 (MDM35, O60200); Maintenance of mitochondrial morphology protein 1 (MMM1, P41800); Mitochondrial distribution and morphology protein 10 (MDM10, P18409); Mitochondrial distribution and morphology protein 12 (MDM12, Q92328); Cardiolipin synthase (CMP-forming) (CRD1, Q07560); lipase Cldp1 (CENPK1137D_3078, N1P9W4); transacylase Taz1p (CENPK1137D_1833, N1NWI7)

## Metabolites
(2E)-Hexadecenoyl-CoA; 1-MLCL(0:0/16:0/16:0/16:0); 1-palmitoylglycerol 3-phosphate; 2-MLCL(16:0/16:0/16:0/0:0); CDP-DG(15:1(9Z)/16:1(9Z)); CL(15:1(9Z)/16:1(9Z)/15:1(9Z)/16:1(9Z)); Coenzyme A; Cytidine monophosphate; Cytidine triphosphate; Glycerol 3-phosphate; Glycerone phosphate; Hydrogen Ion; NADP; NADPH; PA(15:1(9Z)/16:1(9Z)); PG(15:1(9Z)/16:1(9Z)); PGP(15:1(9Z)/16:1(9Z)); Palmityl-CoA; Phosphate; Pyrophosphate; Water

## Description
The biosynthesis of cardiolipin (CL) begins in the endoplasmic reticulum. Glycerone phosphate interacts with an NADPH resulting in the release of NADP and glycerol 3-phosphate. Glycerol 3-phosphate reacts with glycerol-3-phosphate O-acyltransferase resulting in the release of 1-acyl-sn-glycerol 3-phosphate (lysophosphatidic acid or LysoPA). The resulting compound reacts with an acyl-CoA via lysophosphatidate acyltransferase, resulting in the release of a phosphatidic acid (PA or 1,2-diacyl-sn-glycerol 3-phosphate). Phosphatidic acid is transported to the mitochondrial outer membrane. Once in, it gets transported into the mitochondrial inner membrane. The phosphatidic acid reacts with cytidine triphosphate through a phosphatidate cytidyltransferase resulting in the release of a CDP-diacylglycerol (CDP-DG). The resulting compound reacts with a glycerol 3-phosphate through a CDP-diacylglycerol-glycerol-3-phosphate 3-phosphatidyltransferase resulting in the release of cytidine monophosphate and phosphatidylglycerophosphate (PGP). PGP reacts with phosphatidylglycerophosphatase GEP4 resulting in the release of phosphatidylglycerol (PG). PG reacts with a CDP-DG through a cardiolipin synthase resulting in the release of CL and cytidine monophosphate. Cardiolipin remodelling begins with the removal of an acyl chain to form 1-monolysocardiolipin (1-MLCL) via the lipase Cld1p. This is followed by the enzyme Taz1p transferring an acyl chain from a phospholipid (e.g. phosphatidylcholine) to reform cardiolipin.